Gut microbiome atlas model msp_1336: Peptidoglycan biosynthesis
Organism: Anaerococcus obesiensis == vaginalis (metagenomic species pangenome msp_1336)
10 reactions.
The model file names no subsystems; reactions are grouped by the subsystem or pathway that their identifiers have in BiGG, VMH, KEGG or MetaCyc, so a group may be only a fragment of its pathway.

- ATP + Ala-Ala + UDP-N-acetylmuramoyl-L-alanyl-D-glutamyl-L-lysine => ADP + Phosphate + H+ + UDP-N-acetylmuramoyl-L-alanyl-D-glutamyl-L-lysyl-D-alanyl-D-alanine in the cytosol. UDP-N-acetylmuramoyl-L-alanyl-D-glutamyl-L-lysine:alanyl-D-alanine (EC 6.3.2.10), no gene assigned.
- ATP + Ala-Ala + UDP-N-acetylmuramoyl-L-alanyl-gamma-D-glutamyl-L-lysine => ADP + Phosphate + H+ + UDPMurAc(oyl-L-Ala-D-gamma-Glu-L-Lys-D-Ala-D-Ala) in the cytosol. UDP-N-acetylmuramoyl-L-alanyl-D-glutamyl-L-lysine:alanyl-D-alanine (EC 6.3.2.10), no gene assigned.
- Undecaprenylphosphate + UDPMurAc(oyl-L-Ala-D-gamma-Glu-L-Lys-D-Ala-D-Ala) <=> UMP + MurAc(oyl-L-Ala-D-gamma-Glu-L-Lys-D-Ala-D-Ala)-diphospho- undecaprenol in the cytosol. UDPMurAc(oyl-L-Ala-D-gamma-Glu-L-Lys-D-Ala-D-Ala):undecaprenyl- (EC 2.7.8.13), no gene assigned.
- Undecaprenylphosphate + UDP-N-acetylmuramoyl-L-alanyl-D-glutamyl-6-carboxy-L-lysyl-D-alanyl- D-alanine <=> UMP + Undecaprenyl-diphospho-N-acetylmuramoyl-L-alanyl-D-glutamyl-meso-2-6-diaminopimeloyl-D-alanyl-D-alanine in the cytosol. UDPMurAc(oyl-L-Ala-D-gamma-Glu-L-Lys-D-Ala-D-Ala):undecaprenyl- (EC 2.7.8.13), no gene assigned.
- UDP-N-acetylglucosamine + Undecaprenyl-diphospho-N-acetylmuramoyl-L-alanyl-D-glutamyl-meso-2-6-diaminopimeloyl-D-alanyl-D-alanine <=> UDP + Undecaprenyl-diphospho-N-acetylmuramoyl--N-acetylglucosamine-L-ala-D-glu-meso-2-6-diaminopimeloyl-D-ala-D-ala in the cytosol. UDP-N-acetylglucosamine-N-acetylmuramyl-(pentapeptide)pyrophosphoryl-undecaprenol N-acetylglucosamine transferase (EC 2.4.1.227), no gene assigned.
- UDP-N-acetylglucosamine + MurAc(oyl-L-Ala-D-gamma-Glu-L-Lys-D-Ala-D-Ala)-diphospho- undecaprenol <=> UDP + Undecaprenyl-diphospho-N-acetylmuramoyl-(N-acetylglucosamine)-L-alanyl-gamma-D-glutamyl-L-lysyl-D-alanyl-D-alanine in the cytosol. UDP-N-acetylglucosamine-N-acetylmuramyl-(pentapeptide)pyrophosphoryl-undecaprenol N-acetylglucosamine transferase (EC 2.4.1.227), no gene assigned.
- ATP + NH3 + Undecaprenyl-diphospho-N-acetylmuramoyl-(N-acetylglucosamine)-L-alanyl-gamma-D-glutamyl-L-lysyl-D-alanyl-D-alanine => ADP + Phosphate + H+ + Undecaprenyl-diphospho-N-acetylmuramoyl-(N-acetylglucosamine)-L-alanyl-D-isoglutaminyl-L-lysyl-D-alanyl-D-alanine in the cytosol. Undecaprenyl-diphospho-N-acetylmuramoyl-(N-acetylglucosamine)- (EC 6.3.1.2), no gene assigned.
- Undecaprenyl-diphospho-N-acetylmuramoyl-(N-acetylglucosamine)-L-alanyl-D-isoglutaminyl-L-lysyl-D-alanyl-D-alanine + Glycyl-tRNA(Gly) <=> tRNA(Gly) + Und-PP-MurNAc-(GlcNAc)-L-Ala-D-isoglutaminyl-L-Lys-(Gly)-D-Ala-D-Ala in the cytosol. glycyl-tRNA:undecaprenyl-diphospho-N-acetylmuramoyl-(N-acetylglucosamine)-L-alanyl-D-isoglutaminyl-L-lysyl-D-alanyl-D-alanine N6-glycyltransferase (EC 2.3.2.-), no gene assigned.
- Undecaprenyl-diphospho-N-acetylmuramoyl-(N-acetylglucosamine)-L-alanyl-gamma-D-glutamyl-L-lysyl-D-alanyl-D-alanine + L-Alanyl-tRNA <=> tRNA(Ala) + Undecaprenyl-diphospho-N-acetylmuramoyl-(N-acetylglucosamine)-L-alanyl-gamma-D-glutamyl-L-lysyl-(L-alanyl)-D-alanyl-D-alanine in the cytosol. L-alanyl-tRNA:undecaprenyl-diphospho-N-acetylmuramoyl-(N-acetylglucosamine)-L-alanyl-gamma-D-glutamyl-L-lysyl-D-alanyl-D-alanine N6-alanyltransferase (EC 2.3.2.10), no gene assigned.
- H2O + Bactoprenyl diphosphate => Phosphate + H+ + Undecaprenylphosphate in the cytosol. Undecaprenyl-diphosphate phosphohydrolase (EC 3.6.1.27), no gene assigned.